SRR9274774.asm1 (Gibbons-Lab/2021_microbiome_course_data): Citric Acid Cycle
Organism: an organism or community that the file does not name
15 reactions and 14 genes.
The model file names no subsystems; reactions are grouped by the subsystem or pathway that their identifiers have in BiGG, VMH, KEGG or MetaCyc, so a group may be only a fragment of its pathway.

1. FRD, EC 1.3.5.1
   Flavin adenine dinucleotide reduced + Fumarate → Flavin adenine dinucleotide oxidized + Succinate  (cytosol)
   Genes: k141_35_345 or (k141_35_344 and k141_35_345)
   Rhea 30343, 30344; KEGG R00408; MetaNetX MNXR99636

2. Succinyl-CoA synthetase (ADP-forming), EC 6.2.1.5
   ATP + Coenzyme A + Succinate ⇌ ADP + Phosphate + Succinyl-CoA  (cytosol)
   Genes: k141_41_212 and k141_41_213
   Rhea 17661, 17662; KEGG R00405; MetaNetX MNXR104635

3. Fumarate reductase
   Fumarate + Menaquinol 8 → Menaquinone 8 + Succinate  (cytosol)
   Genes: k141_35_345 or (k141_35_344 and k141_35_345)
   Rhea 29215, 29216; MetaNetX MNXR99637

4. Fumarate reductase, EC 1.3.99.1
   2-Demethylmenaquinol 8 + Fumarate → 2-Demethylmenaquinone 8 + Succinate  (cytosol)
   Genes: k141_35_345 or (k141_35_344 and k141_35_345)
   MetaNetX MNXR99639

5. Succinate dehydrogenase, EC 1.3.5.1
   Flavin adenine dinucleotide reduced + Fumarate → Flavin adenine dinucleotide oxidized + Succinate  (cytosol)
   Genes: k141_20_1 or k141_35_345 or (k141_35_344 and k141_35_345)
   Rhea 30343, 30344; KEGG R00408; MetaNetX MNXR99636

6. Fumarase, EC 4.2.1.2
   Fumarate + H2O ⇌ L-Malate  (cytosol)
   Rhea 12460, 12461; KEGG R01082; MetaNetX MNXR99705

7. Malate dehydrogenase, EC 1.1.1.299, 1.1.1.37
   L-Malate + Nicotinamide adenine dinucleotide ⇌ H+ + Nicotinamide adenine dinucleotide - reduced + Oxaloacetate  (cytosol)
   Genes: k141_24_73
   Rhea 21432, 21433; KEGG R00342; MetaNetX MNXR101439

8. Citrate synthase, EC 2.3.3.1, 2.3.3.16, 2.3.3.3
   Acetyl-CoA + H2O + Oxaloacetate → Citrate + Coenzyme A + H+  (cytosol)
   Genes: k141_35_205
   Rhea 16845, 16846; KEGG R00351; MetaNetX MNXR96920

9. Aconitate hydratase, EC 4.2.1.3
   Citrate ⇌ Isocitrate  (cytosol)
   Genes: k141_11_72 or k141_24_138 or (k141_11_71 and k141_11_72)
   Rhea 10336, 10337; KEGG R01324; MetaNetX MNXR95384

10. Aconitase (half-reaction B, Isocitrate hydro-lyase), EC 4.2.1.3
   Cis-Aconitate + H2O ⇌ Isocitrate  (cytosol)
   Genes: k141_11_72 or k141_24_138
   Rhea 22144, 22145; KEGG R01900; MetaNetX MNXR95387

11. Isocitrate dehydrogenase (NADP), EC 1.1.1.42
   Isocitrate + Nicotinamide adenine dinucleotide phosphate ⇌ 2-Oxoglutarate + CO2 + Nicotinamide adenine dinucleotide phosphate - reduced  (cytosol)
   Genes: k141_20_6 or k141_41_180
   Rhea 19629, 19630; KEGG R00267; MetaNetX MNXR100781

12. 2-Oxogluterate dehydrogenase, EC 1.2.1.52, 1.2.4.2, 1.8.1.4, 2.3.1.61
   2-Oxoglutarate + Coenzyme A + Nicotinamide adenine dinucleotide → CO2 + Nicotinamide adenine dinucleotide - reduced + Succinyl-CoA  (cytosol)
   Genes: k141_57_39
   Rhea 27786, 27787; KEGG R08549; MetaNetX MNXR95655

13. MNXR84838
   2-Oxoglutarate + Coenzyme A + 2 Oxidized ferredoxin → CO2 + 2 Reduced ferredoxin + H+ + Succinyl-CoA  (cytosol)

14. 2 oxoglutarate decarboxylase, EC 4.1.1.71
   2-Oxoglutarate + H+ → CO2 + Succinic semialdehyde  (cytosol)
   Genes: k141_6_7
   Rhea 10524, 10525; KEGG R00272; MetaNetX MNXR102243

15. Aconitase (half-reaction A, Citrate hydro-lyase), EC 4.2.1.3
   Citrate ⇌ Cis-Aconitate + H2O  (cytosol)
   Genes: k141_11_72 or k141_24_138
   Rhea 10228, 10229; KEGG R01325; MetaNetX MNXR95386